AGORA2 Escherichia coli KTE61: Terpenoid backbone biosynthesis
Organism: Escherichia coli KTE61
20 reactions and 16 genes.

- Glyceraldehyde 3-phosphate + proton + Pyruvate -> Carbon dioxide + 1-deoxy-D-xylulose 5-phosphate in the cytosol. 1-deoxy-D-xylulose 5-phosphate synthase (EC 4.1.3.37), encoded by 1182668.3.559.peg. MetaNetX MNXR55306.
- 1-deoxy-D-xylulose 5-phosphate + proton + Nicotinamide adenine dinucleotide phosphate - reduced <-> 2-C-methyl-D-erythritol 4-phosphate + Nicotinamide adenine dinucleotide phosphate in the cytosol. 1-deoxy-D-xylulose reductoisomerase, reversible (EC 1.1.1.267), encoded by A1SU_RS21405 or WP_000811923.1. MetaNetX MNXR1818.
- 2-C-methyl-D-erythritol 4-phosphate + CTP + proton -> 4-(cytidine 5-diphospho)-2-C-methyl-D-erythritol + Diphosphate in the cytosol. 2-C-methyl-D-erythritol 4-phosphate cytidylyltransferase (EC 2.7.7.60), encoded by WP_000246138.1 or A1SU_RS08340. MetaNetX MNXR69431.
- 4-(cytidine 5-diphospho)-2-C-methyl-D-erythritol + ATP -> 2-phospho-4-(cytidine 5-diphospho)-2-C-methyl-D-erythritol + ADP + proton in the cytosol. 4-(cytidine 5-diphospho)-2-C-methyl-D-erythritol kinase (EC 2.7.1.148), encoded by A1SU_RS16365. MetaNetX MNXR1102.
- 2-phospho-4-(cytidine 5-diphospho)-2-C-methyl-D-erythritol -> 2-C-methyl-D-erythritol 2,4-cyclodiphosphate + CMP in the cytosol. 2-C-methyl-D-erythritol 2,4-cyclodiphosphate synthase (EC 4.6.1.12), encoded by WP_001219242.1 or A1SU_RS08345. MetaNetX MNXR3474.
- 2-C-methyl-D-erythritol 2,4-cyclodiphosphate + Nicotinamide adenine dinucleotide - reduced -> 1-hydroxy-2-methyl-2-(E)-butenyl 4-diphosphate + Water + Nicotinamide adenine dinucleotide in the cytosol. 2C-methyl-D-erythritol 2,4 cyclodiphosphate dehydratase (EC 1.17.7.1), encoded by A1SU_RS09535. MetaNetX MNXR55700.
- 1-hydroxy-2-methyl-2-(E)-butenyl 4-diphosphate + proton + Nicotinamide adenine dinucleotide - reduced -> Dimethylallyl diphosphate + Water + Nicotinamide adenine dinucleotide in the cytosol. 1-hydroxy-2-methyl-2-(E)-butenyl 4-diphosphate reductase (dmpp) (EC 1.17.1.2), encoded by WP_001166395.1 or A1SU_RS22100. MetaNetX MNXR68731.
- Aspulvinone E + 2 Dimethylallyl diphosphate <-> Aspulvinone H + 2 Diphosphate in the cytosol. Dimethylallyl-diphosphate:aspulvinone-E dimethylallyltransferase, encoded by A1SU_RS01240.
- 1-hydroxy-2-methyl-2-(E)-butenyl 4-diphosphate + proton + Nicotinamide adenine dinucleotide phosphate - reduced <-> Dimethylallyl diphosphate + Water + Nicotinamide adenine dinucleotide phosphate in the cytosol. 4-hydroxy-3-methylbut-2-enyl diphosphate reductase (NADP), reversible (EC 1.17.1.2), encoded by A1SU_RS22100 or WP_001166395.1. MetaNetX MNXR71767.
- Dimethylallyl diphosphate + Leachianone G <-> Diphosphate + Sophoraflavanone G in the cytosol. dimethylallyl-diphosphate:leachianone-G 2-dimethylallyltransferase, encoded by A1SU_RS00580.
- Dimethylallyl diphosphate + Naringenin <-> Flavaprenin + Diphosphate in the cytosol. dimethylallyl-diphosphate:naringenin 8-dimethylallyltransferase, encoded by A1SU_RS02135.
- 1-hydroxy-2-methyl-2-(E)-butenyl 4-diphosphate + proton + Nicotinamide adenine dinucleotide - reduced -> Water + Isopentenyl diphosphate + Nicotinamide adenine dinucleotide in the cytosol. 1-hydroxy-2-methyl-2-(E)-butenyl 4-diphosphate reductase (ipdp) (EC 1.17.1.2), encoded by A1SU_RS22100 or WP_001166395.1. MetaNetX MNXR55660.
- 2-trans,6-trans,10-trans-geranylgeranyl diphosphate(3-) + Isopentenyl diphosphate -> all-trans-Pentaprenyl diphosphate + Diphosphate in the cytosol. geranylgeranyltranstransferase (EC 2.5.1.81), encoded by A1SU_RS05745. MetaNetX MNXR71442.
- Isopentenyl diphosphate + all-trans-Pentaprenyl diphosphate -> all-trans-Hexaprenyl diphosphate + Diphosphate in the cytosol. trans-pentaprenyltranstransferase (EC 2.5.1.90), encoded by A1SU_RS05745. MetaNetX MNXR74519.
- all-trans-Hexaprenyl diphosphate + Isopentenyl diphosphate -> all-trans-Heptaprenyl diphosphate + Diphosphate in the cytosol. trans-hexaprenyltranstransferase (EC 2.5.1.30), encoded by A1SU_RS05745. MetaNetX MNXR69238.
- all-trans-Heptaprenyl diphosphate + Isopentenyl diphosphate -> all-trans-Octaprenyl diphosphate + Diphosphate in the cytosol. all-trans-Heptaprenyltransferase (EC 2.5.1.90), encoded by A1SU_RS05745. MetaNetX MNXR74518.
- Farnesyl diphosphate + 4 Isopentenyl diphosphate -> all-trans-Heptaprenyl diphosphate + 4 Diphosphate in the cytosol. prenyl transferase (EC 2.5.1.30), no gene assigned.
- 1-hydroxy-2-methyl-2-(E)-butenyl 4-diphosphate + proton + Nicotinamide adenine dinucleotide phosphate - reduced -> Water + Isopentenyl diphosphate + Nicotinamide adenine dinucleotide phosphate in the cytosol. isopentenyl-diphosphateNAD(P)+ oxidoreductase (EC 1.17.1.2), encoded by WP_001166395.1 or A1SU_RS22100. MetaNetX MNXR57060.
- Water + O2 + Prenyl-L-cysteine -> L-cysteine + Hydrogen peroxide + Prenal in the cytosol. S-prenyl-L-cysteine:oxygen oxidoreductase, encoded by WP_001295196.1.
- 4-hydroxybenzoate + all-trans-Nonaprenyl diphosphate; solanesyl diphosphate <-> Nonaprenyl-4-hydroxybenzoate + Diphosphate in the cytosol. solanesyl-diphosphate:4-hydroxybenzoate nonaprenyltransferase, encoded by A1SU_RS01240.

Genes: A1SU_RS16365, A1SU_RS01240, WP_001166395.1, A1SU_RS22100, A1SU_RS21405, WP_000811923.1, 1182668.3.559.peg, A1SU_RS05745, A1SU_RS00580, A1SU_RS09535, WP_001219242.1, A1SU_RS08345, WP_000246138.1, A1SU_RS08340, A1SU_RS02135, WP_001295196.1